erythritol biosynthesis I in an organism or community that the file does not name
Subsystem of B_producta (DriesClose/Validation-PaRMMoSaHN), a genome-scale metabolic model of an organism or community that the file does not name. It holds 4 reactions and 3 genes.

1. Ethanol:NADP+ oxidoreductase, EC 1.1.1.2
   NADP + Ethanol ⇌ H+ + NADPH + Acetaldehyde  (cytosol)
   Genes: OCPOBL_02805

2. Glycerol:NADP+ oxidoreductase, EC 1.1.1.21, 1.1.1.139
   NADP + Glycerol ⇌ H+ + NADPH + D-Glyceraldehyde  (cytosol)
   Genes: OCPOBL_02805 or OCPOBL_05505 or OCPOBL_23490

3. indole-3-ethanol:NADP+ oxidoreductase, EC 1.1.1.2
   NADP + Tryptophol ⇌ H+ + NADPH + Indoleacetaldehyde  (cytosol)
   Genes: OCPOBL_02805

4. 6-Hydroxyhexanoate:NADP+ oxidoreductase, EC 1.1.1.2
   NADP + 6-Hydroxyhexanoate ⇌ H+ + NADPH + 6-Oxohexanoate  (cytosol)
   Genes: OCPOBL_02805

Genes: OCPOBL_02805, OCPOBL_05505, OCPOBL_23490